Pathway: Pyrimidine metabolism - Pectobacterium parmentieri WPP163
KEGG pathway pwa00240
Organism: Pectobacterium parmentieri WPP163 (Prokaryotes > Bacteria > Enterobacteria > Pectobacterium)
Derived from the reference map by orthology, which does not show that the pathway is active here.
Class: Metabolism > Nucleotide metabolism

De novo pyrimidine biosynthesis, glutamine (+ PRPP) => UMP (module M00051, complete in this genome):
1) L-Glutamine => Carbamoyl phosphate. 2 ATP + L-Glutamine + HCO3- + H2O <=> 2 ADP + Orthophosphate + L-Glutamate + Carbamoyl phosphate (R00575, EC 6.3.5.5). Catalysed by carbamoyl-phosphate synthase large subunit: Pecwa_3840; carbamoyl-phosphate synthase small subunit: Pecwa_3841.
2) Carbamoyl phosphate => N-Carbamoyl-L-aspartate. Carbamoyl phosphate + L-Aspartate <=> Orthophosphate + N-Carbamoyl-L-aspartate (R01397, EC 2.1.3.2). Catalysed by aspartate carbamoyltransferase catalytic subunit: Pecwa_0420; aspartate carbamoyltransferase regulatory subunit: Pecwa_0419.
3) N-Carbamoyl-L-aspartate <=> (S)-Dihydroorotate. (S)-Dihydroorotate + H2O <=> N-Carbamoyl-L-aspartate (R01993, EC 3.5.2.3). Catalysed by dihydroorotase: Pecwa_0919, Pecwa_2818.
4) (S)-Dihydroorotate <=> Orotate. (S)-Dihydroorotate + Quinone <=> Orotate + Hydroquinone (R01868, EC 1.3.5.2). Catalysed by dihydroorotate dehydrogenase: Pecwa_2061.
5) Orotate + 5-Phospho-alpha-D-ribose 1-diphosphate <=> Orotidine 5'-phosphate. Orotidine 5'-phosphate + Diphosphate <=> Orotate + 5-Phospho-alpha-D-ribose 1-diphosphate (R01870, EC 2.4.2.10). Catalysed by orotate phosphoribosyltransferase: Pecwa_4394.
6) Orotidine 5'-phosphate => UMP. Orotidine 5'-phosphate <=> UMP + CO2 (R00965, EC 4.1.1.23). Catalysed by orotidine-5'-phosphate decarboxylase: Pecwa_2640.

Pyrimidine deoxyribonucleotide biosynthesis, UDP => dTTP (module M00938, complete in this genome):
1) UDP => dUDP. dUDP + Thioredoxin disulfide + H2O <=> Thioredoxin + UDP (R02018, EC 1.17.4.1). Catalysed by ribonucleoside-diphosphate reductase alpha chain: Pecwa_1146, Pecwa_3213; ribonucleoside-diphosphate reductase beta chain: Pecwa_1145, Pecwa_3214.
2) dUDP <=> dUTP. ATP + dUDP <=> ADP + dUTP (R02331, EC 2.7.4.6). Catalysed by nucleoside-diphosphate kinase: Pecwa_1254.
3) dUTP => dUMP. dUTP + H2O <=> dUMP + Diphosphate (R02100, EC 3.6.1.23). Catalysed by dUTP diphosphatase: Pecwa_4392.
4) dUMP => dTMP. dUMP + 5,10-Methylenetetrahydrofolate <=> Dihydrofolate + dTMP (R02101, EC 2.1.1.45). Catalysed by thymidylate synthase: Pecwa_3396.
5) dTMP => dTDP. ATP + dTMP <=> ADP + dTDP (R02094, EC 2.7.4.9). Catalysed by dTMP kinase: Pecwa_2802.
6) dTDP <=> dTTP. ATP + dTDP <=> ADP + dTTP (R02093, EC 2.7.4.6). Catalysed by nucleoside-diphosphate kinase: Pecwa_1254.

Pyrimidine ribonucleotide biosynthesis, UMP => UDP/UTP,CDP/CTP (module M00052, complete in this genome):
1) UMP <=> UDP. ATP + UMP <=> ADP + UDP (R00158, EC 2.7.4.22). Catalysed by uridylate kinase: Pecwa_3358.
2) UDP <=> UTP. ATP + UDP <=> ADP + UTP (R00156, EC 2.7.4.6). Catalysed by nucleoside-diphosphate kinase: Pecwa_1254.
3) UTP => CTP. ATP + UTP + Ammonia <=> ADP + Orthophosphate + CTP (R00571, EC 6.3.4.2). Catalysed by CTP synthase: Pecwa_3546. Alternatively: ATP + UTP + L-Glutamine + H2O <=> ADP + Orthophosphate + CTP + L-Glutamate (R00573, EC 6.3.4.2). Catalysed by CTP synthase: Pecwa_3546.
4) CTP <=> CDP. ATP + CDP <=> ADP + CTP (R00570, EC 2.7.4.6). Catalysed by nucleoside-diphosphate kinase: Pecwa_1254.

Deoxyribonucleotide biosynthesis, ADP/GDP/CDP/UDP => dATP/dGTP/dCTP/dUTP (module M00053, complete in this genome):
1) ADP => dADP. dADP + Thioredoxin disulfide + H2O <=> Thioredoxin + ADP (R02017, EC 1.17.4.1). Catalysed by ribonucleoside-diphosphate reductase alpha chain: Pecwa_1146, Pecwa_3213; ribonucleoside-diphosphate reductase beta chain: Pecwa_1145, Pecwa_3214.
2) dADP => dATP. ATP + dADP <=> ADP + dATP (R01137, EC 2.7.4.6). Catalysed by nucleoside-diphosphate kinase: Pecwa_1254.
3) New starting compound: GDP => dGDP. dGDP + Thioredoxin disulfide + H2O <=> GDP + Thioredoxin (R02019, EC 1.17.4.1). Catalysed by ribonucleoside-diphosphate reductase alpha chain: Pecwa_1146, Pecwa_3213; ribonucleoside-diphosphate reductase beta chain: Pecwa_1145, Pecwa_3214.
4) dGDP => dGTP. ATP + dGDP <=> ADP + dGTP (R01857, EC 2.7.4.6). Catalysed by nucleoside-diphosphate kinase: Pecwa_1254.
5) New starting compound: CDP => dCDP. dCDP + Thioredoxin disulfide + H2O <=> Thioredoxin + CDP (R02024, EC 1.17.4.1). Catalysed by ribonucleoside-diphosphate reductase alpha chain: Pecwa_1146, Pecwa_3213; ribonucleoside-diphosphate reductase beta chain: Pecwa_1145, Pecwa_3214.
6) dCDP <=> dCTP. ATP + dCDP <=> ADP + dCTP (R02326, EC 2.7.4.6). Catalysed by nucleoside-diphosphate kinase: Pecwa_1254.
7) New starting compound: UDP => dUDP. Reaction R02018 (Pecwa_1146, Pecwa_3213, Pecwa_1145, Pecwa_3214), as in step 1 of module M00938.
8) dUDP <=> dUTP. Reaction R02331 (Pecwa_1254), as in step 2 of module M00938.

Further reactions:
- Uracil => (Z)-3-Ureidoacrylate peracid. Uracil + Reduced FMN + Oxygen <=> (Z)-3-Ureidoacrylate peracid + FMN (R09936, EC 1.14.99.46). Catalysed by flavin reductase: Pecwa_2488.
- 3-Oxopropanoate => 3-Hydroxypropanoate. 3-Hydroxypropanoate + NADP+ <=> 3-Oxopropanoate + NADPH + H+ (R09289, EC 1.1.1.-). Catalysed by 3-hydroxy acid dehydrogenase / malonic semialdehyde reductase: Pecwa_2351.
- Uracil => UMP. UMP + Diphosphate <=> Uracil + 5-Phospho-alpha-D-ribose 1-diphosphate (R00966, EC 2.4.2.9). Catalysed by uracil phosphoribosyltransferase: Pecwa_3186.
- UMP => Uridine. UMP + H2O <=> Uridine + Orthophosphate (R00963, EC 3.1.3.5). Catalysed by 5'-nucleotidase / UDP-sugar diphosphatase: Pecwa_3228.
- Uridine => UMP. ATP + Uridine <=> ADP + UMP (R00964, EC 2.7.1.48). Catalysed by uridine kinase: Pecwa_3042.
- UMP => Uracil. UMP + H2O <=> Uracil + D-Ribose 5-phosphate (R12955, EC 3.2.2.10). Catalysed by pyrimidine/purine-5'-nucleotide nucleosidase: Pecwa_3373.
- Uridine => UMP. UTP + Uridine <=> UDP + UMP (R00967). Catalysed by uridine kinase: Pecwa_3042.
- Uridine => UMP. GTP + Uridine <=> GDP + UMP (R00968, EC 2.7.1.48). Catalysed by uridine kinase: Pecwa_3042.
- Uridine => UMP. ITP + Uridine <=> IDP + UMP (R00970). Catalysed by uridine kinase: Pecwa_3042.
- Uridine <=> Uracil. Uridine + Orthophosphate <=> Uracil + alpha-D-Ribose 1-phosphate (R01876, EC 2.4.2.2, 2.4.2.3). Catalysed by uridine phosphorylase: Pecwa_4352; purine/pyrimidine-nucleoside phosphorylase: Pecwa_3312.
- Uridine => UMP. dGTP + Uridine <=> dGDP + UMP (R01880). Catalysed by uridine kinase: Pecwa_3042.
- Uridine => UMP. dTTP + Uridine <=> dTDP + UMP (R02097). Catalysed by uridine kinase: Pecwa_3042.
- Uridine => UMP. dCTP + Uridine <=> dCDP + UMP (R02327). Catalysed by uridine kinase: Pecwa_3042.
- Uridine => UMP. dUTP + Uridine <=> dUDP + UMP (R02332). Catalysed by uridine kinase: Pecwa_3042.
- dUMP => dUDP. ATP + dUMP <=> ADP + dUDP (R02098, EC 2.7.4.9). Catalysed by dTMP kinase: Pecwa_2802.
- dUMP => Deoxyuridine. dUMP + H2O <=> Deoxyuridine + Orthophosphate (R02102, EC 3.1.3.5, 3.1.3.89). Catalysed by 5'-deoxynucleotidase: Pecwa_1489; 5'-nucleotidase / UDP-sugar diphosphatase: Pecwa_3228.
- Deoxyuridine => dUMP. ATP + Deoxyuridine <=> ADP + dUMP (R02099, EC 2.7.1.21). Catalysed by thymidine kinase: Pecwa_2283.
- Deoxyuridine <=> Uracil. Deoxyuridine + Orthophosphate <=> Uracil + 2-Deoxy-D-ribose 1-phosphate (R02484, EC 2.4.2.3, 2.4.2.4). Catalysed by uridine phosphorylase: Pecwa_4352; thymidine phosphorylase: Pecwa_0822.
- dTMP => Thymidine. dTMP + H2O <=> Thymidine + Orthophosphate (R01569, EC 3.1.3.5, 3.1.3.89). Catalysed by 5'-deoxynucleotidase: Pecwa_1489; 5'-nucleotidase / UDP-sugar diphosphatase: Pecwa_3228.
- Thymidine => dTMP. ATP + Thymidine <=> ADP + dTMP (R01567, EC 2.7.1.21). Catalysed by thymidine kinase: Pecwa_2283.
- dTMP => Thymine. dTMP + H2O <=> Thymine + 2-Deoxy-D-ribose 1-phosphate (R12956, EC 3.2.2.10). Catalysed by pyrimidine/purine-5'-nucleotide nucleosidase: Pecwa_3373.
- Thymidine <=> Thymine + 2-Deoxy-D-ribose 1-phosphate. Thymidine + Orthophosphate <=> Thymine + 2-Deoxy-D-ribose 1-phosphate (R01570, EC 2.4.2.2, 2.4.2.4). Catalysed by thymidine phosphorylase: Pecwa_0822; purine/pyrimidine-nucleoside phosphorylase: Pecwa_3312.
- dTTP => dTMP. dTTP + H2O <=> dTMP + Diphosphate (R11323, EC 3.6.1.9, 3.6.1.-). Catalysed by nucleoside triphosphate diphosphatase: Pecwa_3547; nucleoside triphosphate pyrophosphatase: Pecwa_0266.
- UTP => UMP. UTP + H2O <=> UMP + Diphosphate (R00662, EC 3.6.1.9, 3.6.1.-). Catalysed by nucleoside triphosphate diphosphatase: Pecwa_3547; nucleoside triphosphate pyrophosphatase: Pecwa_0266; UTP pyrophosphatase: Pecwa_3643.
- UTP => dUTP. UTP + Formate <=> dUTP + CO2 + H2O (R11635, EC 1.1.98.6). Catalysed by ribonucleoside-triphosphate reductase (formate): Pecwa_0417.
- CTP => CMP. CTP + H2O <=> CMP + Diphosphate (R00515, EC 3.6.1.9, 3.6.1.-). Catalysed by nucleoside triphosphate diphosphatase: Pecwa_3547; nucleoside triphosphate pyrophosphatase: Pecwa_0266.
- CMP => Cytosine. CMP + H2O <=> Cytosine + D-Ribose 5-phosphate (R00510, EC 3.2.2.10). Catalysed by pyrimidine/purine-5'-nucleotide nucleosidase: Pecwa_3373.
- Cytosine <=> Cytidine. Cytidine + Orthophosphate <=> Cytosine + alpha-D-Ribose 1-phosphate (R02296, EC 2.4.2.2). Catalysed by purine/pyrimidine-nucleoside phosphorylase: Pecwa_3312.
- Cytidine => CMP. ATP + Cytidine <=> ADP + CMP (R00513, EC 2.7.1.48). Catalysed by uridine kinase: Pecwa_3042.
- CMP => Cytidine. CMP + H2O <=> Cytidine + Orthophosphate (R00511, EC 3.1.3.5). Catalysed by 5'-nucleotidase / UDP-sugar diphosphatase: Pecwa_3228.
- Cytidine => CMP. UTP + Cytidine <=> UDP + CMP (R00516). Catalysed by uridine kinase: Pecwa_3042.
- CMP <=> CDP. ATP + CMP <=> ADP + CDP (R00512, EC 2.7.4.25). Catalysed by CMP/dCMP kinase: Pecwa_2002.
- dCMP => Deoxycytidine. dCMP + H2O <=> Deoxycytidine + Orthophosphate (R01664, EC 3.1.3.5, 3.1.3.89). Catalysed by 5'-deoxynucleotidase: Pecwa_1489; 5'-nucleotidase / UDP-sugar diphosphatase: Pecwa_3228.
- dCMP <=> dCDP. ATP + dCMP <=> ADP + dCDP (R01665, EC 2.7.4.25). Catalysed by CMP/dCMP kinase: Pecwa_2002.
- 2'-Deoxy-5-hydroxymethylcytidine-5'-diphosphate => 2'-Deoxy-5-hydroxymethylcytidine-5'-triphosphate. 2'-Deoxy-5-hydroxymethylcytidine-5'-diphosphate + ATP <=> 2'-Deoxy-5-hydroxymethylcytidine-5'-triphosphate + ADP (R00139, EC 2.7.4.6). Catalysed by nucleoside-diphosphate kinase: Pecwa_1254.
- Deoxycytidine => Deoxyuridine. Deoxycytidine + H2O <=> Deoxyuridine + Ammonia (R02485, EC 3.5.4.5). Catalysed by cytidine deaminase: Pecwa_2970.
- dCTP => dUTP. dCTP + H2O <=> dUTP + Ammonia (R02325, EC 3.5.4.13). Catalysed by dCTP deaminase: Pecwa_3041.
- Cytidine => CMP. GTP + Cytidine <=> GDP + CMP (R00517, EC 2.7.1.48). Catalysed by uridine kinase: Pecwa_3042.
- Cytidine => CMP. dATP + Cytidine <=> dADP + CMP (R01548). Catalysed by uridine kinase: Pecwa_3042.
- Cytidine => Uridine. Cytidine + H2O <=> Uridine + Ammonia (R01878, EC 3.5.4.5). Catalysed by cytidine deaminase: Pecwa_2970.
- Cytidine => CMP. dGTP + Cytidine <=> dGDP + CMP (R02091). Catalysed by uridine kinase: Pecwa_3042.
- Cytidine => CMP. dCTP + Cytidine <=> dCDP + CMP (R02371). Catalysed by uridine kinase: Pecwa_3042.
- Cytidine => CMP. dUTP + Cytidine <=> dUDP + CMP (R02372). Catalysed by uridine kinase: Pecwa_3042.
- CTP => dCTP. CTP + Formate <=> dCTP + CO2 + H2O (R11636, EC 1.1.98.6). Catalysed by ribonucleoside-triphosphate reductase (formate): Pecwa_0417.
- 2',3'-Cyclic UMP => 3'-UMP. 2',3'-Cyclic UMP + H2O <=> 3'-UMP (R03538, EC 3.1.4.16). Catalysed by 2',3'-cyclic-nucleotide 2'-phosphodiesterase / 3'-nucleotidase: Pecwa_3581, Pecwa_4481.
- 3'-UMP => Uridine. 3'-UMP + H2O <=> Uridine + Orthophosphate (R01877, EC 3.1.3.6). Catalysed by 2',3'-cyclic-nucleotide 2'-phosphodiesterase / 3'-nucleotidase: Pecwa_3581, Pecwa_4481.
- 2',3'-Cyclic CMP => 3'-CMP. 2',3'-Cyclic CMP + H2O <=> 3'-CMP (R03929, EC 3.1.4.16). Catalysed by 2',3'-cyclic-nucleotide 2'-phosphodiesterase / 3'-nucleotidase: Pecwa_3581, Pecwa_4481.
- 3'-CMP => Cytidine. 3'-CMP + H2O <=> Cytidine + Orthophosphate (R02370, EC 3.1.3.6). Catalysed by 2',3'-cyclic-nucleotide 2'-phosphodiesterase / 3'-nucleotidase: Pecwa_3581, Pecwa_4481.

Modules complete in this genome:
- De novo pyrimidine biosynthesis, glutamine (+ PRPP) => UMP (M00051)
- Pyrimidine ribonucleotide biosynthesis, UMP => UDP/UTP,CDP/CTP (M00052)
- Deoxyribonucleotide biosynthesis, ADP/GDP/CDP/UDP => dATP/dGTP/dCTP/dUTP (M00053)
- Pyrimidine deoxyribonucleotide biosynthesis, UDP => dTTP (M00938)
